A KEGG organism pathway
Organism: Kitasatospora dryopteridis KL5 (Prokaryotes > Bacteria > Actinomycetota > Kitasatosporales)
Projected from a reference pathway through KEGG orthologs, so not all of it need apply to this organism.
Only part of this genome's gene assignments is listed here.

Reactions:
  L-Glutamate <=> L-Glutamyl-tRNA(Glu). tRNA(Glu) + L-Glutamate + ATP <=> L-Glutamyl-tRNA(Glu) + Diphosphate + AMP (R05578, EC 6.1.1.17). Catalysed by glutamyl-tRNA synthetase: gltX (ACQ614_23730).
  Glycine <=> Ammonia. Glycine + Tetrahydrofolate + NAD+ <=> 5,10-Methylenetetrahydrofolate + Ammonia + CO2 + NADH + H+ (R01221, EC 1.4.1.27). Catalysed by dihydrolipoyl dehydrogenase: lpdA (ACQ614_10615), lpdA (ACQ614_29355); glycine cleavage system T protein (aminomethyltransferase): gcvT (ACQ614_23445).
  L-Methionine <=> S-Adenosyl-L-methionine. Orthophosphate + Diphosphate + S-Adenosyl-L-methionine <=> ATP + L-Methionine + H2O (R00177, EC 2.5.1.6). Catalysed by S-adenosylmethionine synthetase: metK (ACQ614_30610).
  (2S,4S)-4-Hydroxy-2,3,4,5-tetrahydrodipicolinate <=> 2,3,4,5-Tetrahydrodipicolinate. 2,3,4,5-Tetrahydrodipicolinate + NAD+ + H2O <=> (2S,4S)-4-Hydroxy-2,3,4,5-tetrahydrodipicolinate + NADH + H+ (R04198, EC 1.17.1.8). Catalysed by 4-hydroxy-tetrahydrodipicolinate reductase: dapB (ACQ614_12645).
  (2S,4S)-4-Hydroxy-2,3,4,5-tetrahydrodipicolinate <=> 2,3,4,5-Tetrahydrodipicolinate. 2,3,4,5-Tetrahydrodipicolinate + NADP+ + H2O <=> (2S,4S)-4-Hydroxy-2,3,4,5-tetrahydrodipicolinate + NADPH + H+ (R04199, EC 1.17.1.8). Catalysed by 4-hydroxy-tetrahydrodipicolinate reductase: dapB.
  LL-2,6-Diaminoheptanedioate <=> meso-2,6-Diaminoheptanedioate (R02735, EC 5.1.1.7). Catalysed by diaminopimelate epimerase: dapF (ACQ614_24355).
  2-Dehydro-3-deoxy-D-arabino-heptonate 7-phosphate <=> 3-Dehydroquinate. 2-Dehydro-3-deoxy-D-arabino-heptonate 7-phosphate <=> 3-Dehydroquinate + Orthophosphate (R03083, EC 4.2.3.4). Catalysed by 3-dehydroquinate synthase: aroB (ACQ614_30445).
  L-Glutamate + L-Cysteine => gamma-L-Glutamyl-L-cysteine. ATP + L-Glutamate + L-Cysteine <=> ADP + Orthophosphate + gamma-L-Glutamyl-L-cysteine (R00894, EC 6.3.2.2). Catalysed by glutamate---cysteine ligase: egtA (ACQ614_29110).
  Pyruvate <=> Phosphoenolpyruvate. ATP + Pyruvate <=> ADP + Phosphoenolpyruvate (R00200, EC 2.7.1.40). Catalysed by pyruvate kinase: pyk (ACQ614_09660), pyk (ACQ614_23340).
  Pyruvate <=> Acetyl-CoA. Pyruvate + CoA + NAD+ <=> Acetyl-CoA + CO2 + NADH + H+ (R00209, EC 1.2.1.104). Catalysed by dihydrolipoyl dehydrogenase: lpdA.
  2-Oxoglutarate <=> Succinyl-CoA. 2-Oxoglutarate + CoA + NAD+ <=> Succinyl-CoA + CO2 + NADH + H+ (R08549, EC 1.2.1.105). Catalysed by dihydrolipoyl dehydrogenase: lpdA.
  N-Acetyl-L-glutamate <=> N-Acetyl-L-glutamate 5-phosphate. ATP + N-Acetyl-L-glutamate <=> ADP + N-Acetyl-L-glutamate 5-phosphate (R02649, EC 2.7.2.8). Catalysed by acetylglutamate kinase: argB (ACQ614_30045).
  L-Serine <=> O-Phospho-L-serine. O-Phospho-L-serine + H2O <=> L-Serine + Orthophosphate (R00582, EC 3.1.3.3). Catalysed by phosphoserine phosphatase: serB (ACQ614_26030).
  L-Homocysteine <=> L-Methionine. S-Methyl-L-methionine + L-Homocysteine <=> 2 L-Methionine (R11063, EC 2.1.1.10). Catalysed by homocysteine S-methyltransferase: mmuM (ACQ614_07195).
  N-Acetyl-L-glutamate 5-semialdehyde <=> N-Acetyl-L-glutamate 5-phosphate. N-Acetyl-L-glutamate 5-semialdehyde + Orthophosphate + NADP+ <=> N-Acetyl-L-glutamate 5-phosphate + NADPH + H+ (R03443, EC 1.2.1.38). Catalysed by N-acetyl-gamma-glutamyl-phosphate reductase: argC (ACQ614_30035).
  D-Glyceraldehyde 3-phosphate <=> Glycerone phosphate (R01015, EC 5.3.1.1). Catalysed by triosephosphate isomerase (TIM): tpiA (ACQ614_25255).
  2-Oxoadipate <=> Glutaryl-CoA. 2-Oxoadipate + CoA + NAD+ <=> Glutaryl-CoA + CO2 + NADH + H+ (R01933, EC 1.2.1.-). Catalysed by dihydrolipoyl dehydrogenase: lpdA.
  D-Glucose 1-phosphate <=> alpha-D-Glucose 6-phosphate (R00959, EC 5.4.2.2). Catalysed by phosphoglucomutase: pgm (ACQ614_33585).
  6-Phospho-D-gluconate <=> D-Ribulose 5-phosphate. 6-Phospho-D-gluconate + NADP+ <=> D-Ribulose 5-phosphate + CO2 + NADPH + H+ (R01528, EC 1.1.1.44). Catalysed by 6-phosphogluconate dehydrogenase: gnd (ACQ614_18740).
  6-Phospho-D-gluconate <=> D-Ribulose 5-phosphate. 6-Phospho-D-gluconate + NAD+ <=> D-Ribulose 5-phosphate + CO2 + NADH + H+ (R10221, EC 1.1.1.343). Catalysed by 6-phosphogluconate dehydrogenase: gnd.
  D-Glucose 1-phosphate <=> D-Glucose 6-phosphate (R08639, EC 5.4.2.2). Catalysed by phosphoglucomutase: pgm.
  Succinate <=> Succinyl-CoA. ATP + Succinate + CoA <=> ADP + Orthophosphate + Succinyl-CoA (R00405, EC 6.2.1.5). Catalysed by succinyl-CoA synthetase alpha subunit: sucD (ACQ614_14590); succinyl-CoA synthetase beta subunit: sucC (ACQ614_14595).
  Xanthosine 5'-phosphate <=> Xanthine. Xanthosine 5'-phosphate + Diphosphate <=> Xanthine + 5-Phospho-alpha-D-ribose 1-diphosphate (R02142, EC 2.4.2.8). Catalysed by hypoxanthine phosphoribosyltransferase: hpt (ACQ614_20175).
  Sulfate <=> Adenylyl sulfate. ATP + Sulfate <=> Diphosphate + Adenylyl sulfate (R00529, EC 2.7.7.4). Catalysed by sulfate adenylyltransferase subunit 2: cysD (ACQ614_09310).
  Ethanol <=> Acetaldehyde. Ethanol + NAD+ <=> Acetaldehyde + NADH + H+ (R00754, EC 1.1.1.1). Catalysed by acetaldehyde dehydrogenase / alcohol dehydrogenase: adhE (ACQ614_03295).
  beta-D-Glucose <=> beta-D-Glucose 6-phosphate. Polyphosphate + beta-D-Glucose <=> Polyphosphate + beta-D-Glucose 6-phosphate (R02187, EC 2.7.1.63). Catalysed by polyphosphate glucokinase: ppgK (ACQ614_21910).
  alpha-D-Glucose <=> alpha-D-Glucose 6-phosphate. Polyphosphate + alpha-D-Glucose <=> Polyphosphate + alpha-D-Glucose 6-phosphate (R02189, EC 2.7.1.63). Catalysed by polyphosphate glucokinase: ppgK.
  5'-Phosphoribosyl-N-formylglycinamide <=> 2-(Formamido)-N1-(5'-phosphoribosyl)acetamidine. ATP + 5'-Phosphoribosyl-N-formylglycinamide + L-Glutamine + H2O <=> ADP + Orthophosphate + 2-(Formamido)-N1-(5'-phosphoribosyl)acetamidine + L-Glutamate (R04463, EC 6.3.5.3). Catalysed by phosphoribosylformylglycinamidine synthase subunit PurL: purL (ACQ614_18315).
  2-(Formamido)-N1-(5'-phosphoribosyl)acetamidine <=> Aminoimidazole ribotide. ATP + 2-(Formamido)-N1-(5'-phosphoribosyl)acetamidine <=> ADP + Orthophosphate + Aminoimidazole ribotide (R04208, EC 6.3.3.1). Catalysed by phosphoribosylformylglycinamidine cyclo-ligase: purM (ACQ614_19500).
  (S)-3-Methyl-2-oxopentanoic acid + Enzyme N6-(lipoyl)lysine <=> [Dihydrolipoyllysine-residue (2-methylpropanoyl)transferase] S-(2-methylbutanoyl)dihydrolipoyllysine + CO2 (R04225, EC 1.2.4.4). Catalysed by 2-oxoisovalerate dehydrogenase E1 component subunit alpha: pdhA (ACQ614_18460), pdhA (ACQ614_19000).
  Enzyme N6-(dihydrolipoyl)lysine + NAD+ <=> Enzyme N6-(lipoyl)lysine + NADH + H+ (R07618, EC 1.8.1.4). Catalysed by dihydrolipoyl dehydrogenase: lpdA.

Name of this pathway: Biosynthesis of secondary metabolites - Kitasatospora dryopteridis KL5
KEGG pathway kdr01110
Class: Pathway map
